One subsystem of C_symbiosum (DriesClose/Validation-PaRMMoSaHN), a genome-scale metabolic model of an organism or community that the file does not name: 22 reactions and 14 genes.

- H+ + Pyruvate + TPP → CO2 + 2-Hydroxyethyl-ThPP in the cytosol. pyruvate:thiamin diphosphate acetaldehydetransferase (decarboxylating) (EC 2.2.1.6, 4.1.3.18), encoded by NOEMGP_05725 and (NOEMGP_08395 or NOEMGP_08555 or NOEMGP_13020 or NOEMGP_13055 or NOEMGP_20030).
- NAD + Ethanol ⇌ H+ + NADH + Acetaldehyde in the cytosol. Ethanol:NAD+ oxidoreductase (EC 1.1.1.1), encoded by NOEMGP_11310 or NOEMGP_12930.
- NAD + D-erythro-3-Methylmalate → CO2 + NADH + 2-Oxobutyrate in the cytosol. (2R,3S)-3-methylmalate:NAD+ oxidoreductase (EC 1.1.1.85), encoded by NOEMGP_08405 or NOEMGP_18765.
- NAD + Glycerol ⇌ H+ + NADH + D-Glyceraldehyde in the cytosol. Glycerol:NAD+ oxidoreductase (EC 1.1.1.1), encoded by NOEMGP_00940 or NOEMGP_11310 or NOEMGP_12930.
- NAD + Retinol ⇌ H+ + NADH + Retinal in the cytosol. Retinol:NAD+ oxidoreductase (EC 1.1.1.1), encoded by NOEMGP_11310 or NOEMGP_12930.
- H+ + NADH + Propanal ⇌ NAD + Optal in the cytosol. Propane-1,3-diol:NAD+ 1-oxidoreductase (EC 1.1.1.1), encoded by NOEMGP_07960 or NOEMGP_11310 or NOEMGP_12930 or NOEMGP_14250 or NOEMGP_14885.
- NAD + 2-phenylethanol ⇌ H+ + NADH + alpha-Tolualdehyde in the cytosol. Phenylethylalcohol:NAD+ oxidoreductase (EC 1.1.1.1), encoded by NOEMGP_11310 or NOEMGP_12930.
- H+ + 3MOP → CO2 + 2-Methylbutanal in the cytosol. (3S)-3-Methyl-2-oxopentanoate carboxy-lyase (EC 4.1.1.72), no gene assigned.
- NAD + Tyrosol ⇌ H+ + NADH + 4-Hydroxyphenylacetaldehyde in the cytosol. 4-Hydroxyphenylethanol:NAD+ oxidoreductase (EC 1.1.1.1), encoded by NOEMGP_11310 or NOEMGP_12930.
- NAD + 3-Isopropylmalate ⇌ H+ + NADH + 2-isopropyl-3-oxosuccinate in the cytosol. 3-Isopropylmalate:NAD+ oxidoreductase (EC 1.1.1.85), encoded by NOEMGP_08405 or NOEMGP_18765.
- NAD + 5beta-Cholestane-3alpha,7alpha,26-triol ⇌ H+ + NADH + 3alpha,7alpha-Dihydroxy-5beta-cholestan-26-al in the cytosol. rxn03282 (EC 1.1.1.1), encoded by NOEMGP_11310 or NOEMGP_12930.
- NAD + 3,4-Dihydroxyphenylethyleneglycol ⇌ H+ + NADH + 3,4-Dihydroxymandelaldehyde in the cytosol. 3,4-Dihydroxyphenylethyleneglycol:NAD+ oxidoreductase (EC 1.1.1.1), encoded by NOEMGP_11310 or NOEMGP_12930.
- NAD + Isoamyl alcohol ⇌ H+ + NADH + 3-Methylbutanal in the cytosol. 3-Methylbutanol:NAD(P) oxidoreductase (EC 1.1.1.1), encoded by NOEMGP_11310 or NOEMGP_12930.
- NAD + 1-Naphthalenemethanol ⇌ H+ + NADH + 1-Naphthaldehyde in the cytosol. 1-hydroxymethylnaphthalene:NAD+ oxidoreductase (EC 1.1.1.1), encoded by NOEMGP_11310 or NOEMGP_12930.
- NAD + (2-Naphthyl)methanol ⇌ H+ + NADH + 2-Naphthaldehyde in the cytosol. (2-naphthyl)methanol:NAD+ oxidoreductase (EC 1.1.1.1), encoded by NOEMGP_11310 or NOEMGP_12930.
- H+ + NADH + Chloral hydrate → H2O + NAD + Trichloroethanol in the cytosol. Trichloroethanol:NAD+ oxidoreductase (EC 1.1.1.1), encoded by NOEMGP_11310 or NOEMGP_12930.
- NAD + 3-Isopropylmalate → CO2 + NADH + 4MOP in the cytosol. 3-isopropylmalate dehydrogenase (EC 1.1.1.85), encoded by NOEMGP_08405 or NOEMGP_18765.
- H+ + NADH + Aldophosphamide ⇌ NAD + Alcophosphamide in the cytosol. alcophosphamide:NAD+ oxidoreductase (EC 1.1.1.1), encoded by NOEMGP_11310 or NOEMGP_12930.
- NAD + 2-Phenyl-1,3-propanediol monocarbamate ⇌ H+ + NADH + 3-Carbamoyl-2-phenylpropionaldehyde in the cytosol. 2-phenyl-1,3-propanediol monocarbamate:NAD+ oxidoreductase (EC 1.1.1.1), encoded by NOEMGP_11310 or NOEMGP_12930.
- NAD + 4-Hydroxy-5-phenyltetrahydro-1,3-oxazin-2-one ⇌ H+ + NADH + 5-Phenyl-1,3-oxazinane-2,4-dione in the cytosol. 4-hydroxy-5-phenyltetrahydro-1,3-oxazin-2-one:NAD+ oxidoreductase (EC 1.1.1.1), encoded by NOEMGP_11310 or NOEMGP_12930.
- NAD + trans-3-Chloro-2-propene-1-ol ⇌ H+ + NADH + 3-Chloroallyl aldehyde in the cytosol. trans-3-Chloro-2-propene-1-ol:NAD+ oxidoreductase (EC 1.1.1.1), encoded by NOEMGP_11310 or NOEMGP_12930.
- NAD + cis-3-Chloro-2-propene-1-ol ⇌ H+ + NADH + cis-3-Chloroallyl aldehyde in the cytosol. cis-3-Chloro-2-propene-1-ol:NAD+ oxidoreductase (EC 1.1.1.1), encoded by NOEMGP_11310 or NOEMGP_12930.

Genes: NOEMGP_05725, NOEMGP_08395, NOEMGP_08555, NOEMGP_13020, NOEMGP_13055, NOEMGP_20030, NOEMGP_11310, NOEMGP_12930, NOEMGP_08405, NOEMGP_18765, NOEMGP_00940, NOEMGP_07960, NOEMGP_14250, NOEMGP_14885

Subsystem: butanol and isobutanol biosynthesis (engineered)